D-sorbitol degradation I in Nostoc punctiforme
Subsystem of Nostoc-punctiforme (paromita98/RECONSTRUCTION-OF-GENOME-SCALE-METABOLIC-MODEL), a genome-scale metabolic model of Nostoc punctiforme. It holds 5 reactions.

1. D-Glucitol:NAD+ 2-oxidoreductase (rxn00634_c0), EC 1.1.1.14
   NAD + Sorbitol <-> H+ + NADH + D-Fructose  (cytosol)

2. ATP:D-fructose 6-phosphotransferase (rxn00547_c0), EC 2.7.1.4
   ATP + D-Fructose -> H+ + ADP + D-fructose-6-phosphate  (cytosol)

3. ATP:D-fructose 6-phosphotransferase (rxn15081_c0), EC 2.7.1.4
   ATP + D-Fructose -> H+ + ADP + 6-O-phosphonato-beta-D-fructofuranose  (cytosol)

4. L-iditol:NAD+ 2-oxidoreductase (rxn04943_c0), EC 1.1.1.14
   NAD + L-Iditol <-> H+ + NADH + L-Sorbose  (cytosol)

5. ATP:D-fructose 6-phosphotransferase (rxn15435_c0), EC 2.7.1.4
   ATP + FRUCTOSE -> H+ + ADP + 6-O-phosphonato-beta-D-fructofuranose  (cytosol)